Transport in an organism or community that the file does not name (part 2 of 2)
Subsystem of iCEL1314 (WalhoutLab/eFPA), a genome-scale metabolic model of an organism or community that the file does not name. It holds 555 reactions and 24 genes.

279. TCE1306
   Glycine [extracellular space] <-> Glycine [cytosol]
   Genes: ND

280. TCM0145
   Glycine [cytosol] <-> Glycine [mitochondrion]
   Genes: ND

281. TCE1307
   L-Carnitine [extracellular space] <-> L-Carnitine [cytosol]
   Genes: ND

282. TCE1308
   Glycerol [cytosol] <-> Glycerol [extracellular space]
   Genes: ND

283. TCM0090
   Pyridoxamine 5'-phosphate [cytosol] <-> Pyridoxamine 5'-phosphate [mitochondrion]
   Genes: ND

284. TCM0096
   ADP [mitochondrion] + dGTP [cytosol] -> ADP [cytosol] + dGTP [mitochondrion]
   Genes: ND

285. TCM0095
   Hydrogen peroxide [cytosol] <-> Hydrogen peroxide [mitochondrion]
   Genes: ND

286. TCE0687
   Nicotinate [extracellular space] -> Nicotinate [cytosol]
   Genes: ND

287. TCE0484
   Ammonium [cytosol] <-> Ammonium [extracellular space]
   Genes: ND

288. TCE0329
   Hexadecanoate (n-C16:0) [extracellular space] <-> Hexadecanoate (n-C16:0) [cytosol]
   Genes: ND

289. TCE0482
   Deoxycytidine [extracellular space] <-> Deoxycytidine [cytosol]
   Genes: ND

290. TCM1281
   7,8-Dihydrofolate [cytosol] <-> 7,8-Dihydrofolate [mitochondrion]
   Genes: ND

291. TCM1283
   L-Carnitine [mitochondrion] -> L-Carnitine [cytosol]
   Genes: ND

292. TCM1287
   CO2 [cytosol] <-> CO2 [mitochondrion]
   Genes: ND

293. TCM1289
   Hydroxymethylglutaryl-CoA [cytosol] <-> Hydroxymethylglutaryl-CoA [mitochondrion]
   Genes: ND

294. TCE1122
   L-Glutamine [extracellular space] <-> L-Glutamine [cytosol]
   Genes: ND

295. TCM0141
   L-Glutamine [cytosol] -> L-Glutamine [mitochondrion]
   Genes: ND

296. TCE1124
   D-Sorbitol [extracellular space] <-> D-Sorbitol [cytosol]
   Genes: ND

297. TCE0430
   Pyridoxine [extracellular space] <-> Pyridoxine [cytosol]
   Genes: ND

298. TCE0558
   Cys-Gly [extracellular space] -> Cys-Gly [cytosol]
   Genes: ND

299. TCE0559
   glycocholate [extracellular space] <-> glycocholate [cytosol]
   Genes: ND

300. TCM1055
   L-erythro-4-Hydroxyglutamate [cytosol] <-> L-erythro-4-Hydroxyglutamate [mitochondrion]
   Genes: ND

301. TCM1058
   L-Methionine [mitochondrion] <-> L-Methionine [cytosol]
   Genes: ND

302. TCE0718
   L-Methionine [extracellular space] <-> L-Methionine [cytosol]
   Genes: ND

303. TCM1059
   5-Phospho-alpha-D-ribose 1-diphosphate [cytosol] <-> 5-Phospho-alpha-D-ribose 1-diphosphate [mitochondrion]
   Genes: ND

304. TCM0115
   ADP [mitochondrion] + dUTP [cytosol] -> ADP [cytosol] + dUTP [mitochondrion]
   Genes: ND

305. TCM0113
   Glycerol [cytosol] <-> Glycerol [mitochondrion]
   Genes: ND

306. TCM0119
   3alpha,7alpha,12alpha-Trihydroxy-5beta-cholestane [cytosol] <-> 3alpha,7alpha,12alpha-Trihydroxy-5beta-cholestane [mitochondrion]
   Genes: ND

307. TCE0723
   Retinoate [cytosol] <-> Retinoate [extracellular space]
   Genes: ND

308. TCM1274
   Ornithine [mitochondrion] <-> Ornithine [cytosol]
   Genes: ND

309. TCE1197
   Ornithine [extracellular space] <-> Ornithine [cytosol]
   Genes: ND

310. TCM1275
   O2 [cytosol] <-> O2 [mitochondrion]
   Genes: ND

311. TCM1276
   H2O [cytosol] <-> H2O [mitochondrion]
   Genes: ND

312. TCM1278
   O-Acetylcarnitine [cytosol] -> O-Acetylcarnitine [mitochondrion]
   Genes: ND

313. TCE0368
   D-Glucosamine [extracellular space] <-> D-Glucosamine [cytosol]
   Genes: ND

314. TCE0603
   ATP [cytosol] + H2O [cytosol] + 3',5'-Cyclic GMP [cytosol] -> ADP [cytosol] + H+ [cytosol] + Phosphate [cytosol] + 3',5'-Cyclic GMP [extracellular space]
   Genes: ND

315. TCM1080
   FAD [cytosol] + FMN [mitochondrion] -> FAD [mitochondrion] + FMN [cytosol]
   Genes: ND

316. TCE0474
   Prostaglandin E2 [extracellular space] <-> Prostaglandin E2 [cytosol]
   Genes: ND

317. TCE0379
   Hydrogen peroxide [extracellular space] <-> Hydrogen peroxide [cytosol]
   Genes: ND

318. TCE0376
   linoleic acid (all cis C18:2) n-6 [extracellular space] <-> linoleic acid (all cis C18:2) n-6 [cytosol]
   Genes: ND

319. TCE0374
   Retinol [extracellular space] -> Retinol [cytosol]
   Genes: ND

320. TCE0370
   3-mercaptolactate-cysteine disulfide [cytosol] -> 3-mercaptolactate-cysteine disulfide [extracellular space]
   Genes: ND

321. TCE0518
   Thymine [extracellular space] <-> Thymine [cytosol]
   Genes: ND

322. TCE0513
   ATP [cytosol] + H2O [cytosol] + Phosphatidylethanolamine (bacteria) [extracellular space] -> ADP [cytosol] + H+ [cytosol] + Phosphate [cytosol] + Phosphatidylethanolamine (bacteria) [cytosol]
   Genes: ND

323. TCM0078
   Phosphatidylethanolamine (bacteria) [cytosol] <-> Phosphatidylethanolamine (bacteria) [mitochondrion]
   Genes: ND

324. TCE0514
   Uracil [extracellular space] <-> Uracil [cytosol]
   Genes: ND

325. TCE1150
   Peptide [extracellular space] -> Peptide [cytosol]
   Genes: ND

326. TCE2001
   Random peptide (special aminoacid carrier) [extracellular space] -> Random peptide (special aminoacid carrier) [cytosol]
   Genes: ND

327. TCE1154
   Citrate [extracellular space] <-> Citrate [cytosol]
   Genes: ND

328. TCE1157
   dTTP [extracellular space] <-> dTTP [cytosol]
   Genes: ND

329. TCM0092
   ADP [mitochondrion] + dTTP [cytosol] -> ADP [cytosol] + dTTP [mitochondrion]
   Genes: ND

330. TCM0116
   dTTP [cytosol] + dGDP [mitochondrion] -> dGDP [cytosol] + dTTP [mitochondrion]
   Genes: ND

331. TCM0066
   dGDP [cytosol] + dADP [mitochondrion] -> dADP [cytosol] + dGDP [mitochondrion]
   Genes: ND

332. TCM0215
   ADP [mitochondrion] + dADP [cytosol] -> ADP [cytosol] + dADP [mitochondrion]
   Genes: ND

333. TCM0198
   dCTP [cytosol] + dADP [mitochondrion] -> dADP [cytosol] + dCTP [mitochondrion]
   Genes: ND

334. TCM0081
   dADP [cytosol] + dTDP [mitochondrion] -> dTDP [cytosol] + dADP [mitochondrion]
   Genes: ND

335. TCM0097
   dUTP [cytosol] + dADP [mitochondrion] -> dADP [cytosol] + dUTP [mitochondrion]
   Genes: ND

336. TCM0222
   dADP [cytosol] + dCDP [mitochondrion] -> dCDP [cytosol] + dADP [mitochondrion]
   Genes: ND

337. TCM0206
   dTDP [cytosol] + dADP [mitochondrion] -> dADP [cytosol] + dTDP [mitochondrion]
   Genes: ND

338. TCM0171
   dADP [cytosol] + dGDP [mitochondrion] -> dGDP [cytosol] + dADP [mitochondrion]
   Genes: ND

339. TCM0204
   dGTP [cytosol] + dADP [mitochondrion] -> dADP [cytosol] + dGTP [mitochondrion]
   Genes: ND

340. TCM0079
   ATP [mitochondrion] + dADP [cytosol] -> ATP [cytosol] + dADP [mitochondrion]
   Genes: ND

341. TCM0121
   dCDP [cytosol] + dADP [mitochondrion] -> dADP [cytosol] + dCDP [mitochondrion]
   Genes: ND

342. TCM0101
   dADP [cytosol] + dUDP [mitochondrion] -> dUDP [cytosol] + dADP [mitochondrion]
   Genes: ND

343. TCM0167
   dTTP [cytosol] + dADP [mitochondrion] -> dADP [cytosol] + dTTP [mitochondrion]
   Genes: ND

344. TCM0130
   dATP [cytosol] + dADP [mitochondrion] -> dADP [cytosol] + dATP [mitochondrion]
   Genes: ND

345. TCM0175
   dUDP [cytosol] + dADP [mitochondrion] -> dADP [cytosol] + dUDP [mitochondrion]
   Genes: ND

346. TCM0199
   dATP [cytosol] + dUDP [mitochondrion] -> dUDP [cytosol] + dATP [mitochondrion]
   Genes: ND

347. TCM0156
   dUDP [cytosol] + dTDP [mitochondrion] -> dTDP [cytosol] + dUDP [mitochondrion]
   Genes: ND

348. TCM0148
   ATP [mitochondrion] + dTDP [cytosol] -> ATP [cytosol] + dTDP [mitochondrion]
   Genes: ND

349. TCM0219
   dATP [cytosol] + dTDP [mitochondrion] -> dTDP [cytosol] + dATP [mitochondrion]
   Genes: ND

350. TCM0208
   dTDP [cytosol] + dUDP [mitochondrion] -> dUDP [cytosol] + dTDP [mitochondrion]
   Genes: ND

351. TCM0128
   dCDP [cytosol] + dTDP [mitochondrion] -> dTDP [cytosol] + dCDP [mitochondrion]
   Genes: ND

352. TCM0099
   dGDP [cytosol] + dCDP [mitochondrion] -> dCDP [cytosol] + dGDP [mitochondrion]
   Genes: ND

353. TCM0091
   ATP [mitochondrion] + dCDP [cytosol] -> ATP [cytosol] + dCDP [mitochondrion]
   Genes: ND

354. TCM0153
   dTTP [cytosol] + dCDP [mitochondrion] -> dCDP [cytosol] + dTTP [mitochondrion]
   Genes: ND

355. TCM0110
   dCDP [cytosol] + dUDP [mitochondrion] -> dUDP [cytosol] + dCDP [mitochondrion]
   Genes: ND

356. TCM0150
   dUTP [cytosol] + dCDP [mitochondrion] -> dCDP [cytosol] + dUTP [mitochondrion]
   Genes: ND

357. TCM0083
   dCDP [cytosol] + dGDP [mitochondrion] -> dGDP [cytosol] + dCDP [mitochondrion]
   Genes: ND

358. TCM0127
   dGTP [cytosol] + dCDP [mitochondrion] -> dCDP [cytosol] + dGTP [mitochondrion]
   Genes: ND

359. TCM0161
   ADP [mitochondrion] + dCDP [cytosol] -> ADP [cytosol] + dCDP [mitochondrion]
   Genes: ND

360. TCM0125
   dUDP [cytosol] + dCDP [mitochondrion] -> dCDP [cytosol] + dUDP [mitochondrion]
   Genes: ND

361. TCM0114
   dGDP [cytosol] + dUDP [mitochondrion] -> dUDP [cytosol] + dGDP [mitochondrion]
   Genes: ND

362. TCM0218
   dATP [cytosol] + dGDP [mitochondrion] -> dGDP [cytosol] + dATP [mitochondrion]
   Genes: ND

363. TCM0140
   ATP [mitochondrion] + dGDP [cytosol] -> ATP [cytosol] + dGDP [mitochondrion]
   Genes: ND

364. TCM0098
   dGTP [cytosol] + dGDP [mitochondrion] -> dGDP [cytosol] + dGTP [mitochondrion]
   Genes: ND

365. TCM0172
   dGDP [cytosol] + dTDP [mitochondrion] -> dTDP [cytosol] + dGDP [mitochondrion]
   Genes: ND

366. TCM0188
   dCTP [cytosol] + dGDP [mitochondrion] -> dGDP [cytosol] + dCTP [mitochondrion]
   Genes: ND

367. TCM0221
   dUTP [cytosol] + dGDP [mitochondrion] -> dGDP [cytosol] + dUTP [mitochondrion]
   Genes: ND

368. TCM0076
   dUDP [cytosol] + dGDP [mitochondrion] -> dGDP [cytosol] + dUDP [mitochondrion]
   Genes: ND

369. TCM0200
   dGTP [cytosol] + dUDP [mitochondrion] -> dUDP [cytosol] + dGTP [mitochondrion]
   Genes: ND

370. TCM0087
   ADP [mitochondrion] + dUDP [cytosol] -> ADP [cytosol] + dUDP [mitochondrion]
   Genes: ND

371. TCM0154
   dUTP [cytosol] + dUDP [mitochondrion] -> dUDP [cytosol] + dUTP [mitochondrion]
   Genes: ND

372. TCM0187
   ATP [mitochondrion] + dUDP [cytosol] -> ATP [cytosol] + dUDP [mitochondrion]
   Genes: ND

373. TCM0137
   dCTP [cytosol] + dUDP [mitochondrion] -> dUDP [cytosol] + dCTP [mitochondrion]
   Genes: ND

374. TCM0131
   dTTP [cytosol] + dUDP [mitochondrion] -> dUDP [cytosol] + dTTP [mitochondrion]
   Genes: ND

375. TCM0105
   dTDP [cytosol] + dGDP [mitochondrion] -> dGDP [cytosol] + dTDP [mitochondrion]
   Genes: ND

376. TCM0082
   dUTP [cytosol] + dTDP [mitochondrion] -> dTDP [cytosol] + dUTP [mitochondrion]
   Genes: ND

377. TCM0088
   ADP [mitochondrion] + dTDP [cytosol] -> ADP [cytosol] + dTDP [mitochondrion]
   Genes: ND

378. TCM0160
   dTTP [cytosol] + dTDP [mitochondrion] -> dTDP [cytosol] + dTTP [mitochondrion]
   Genes: ND

379. TCM0163
   dTDP [cytosol] + dCDP [mitochondrion] -> dCDP [cytosol] + dTDP [mitochondrion]
   Genes: ND

380. TCM0070
   dGTP [cytosol] + dTDP [mitochondrion] -> dTDP [cytosol] + dGTP [mitochondrion]
   Genes: ND

381. TCM0220
   dATP [cytosol] + dCDP [mitochondrion] -> dCDP [cytosol] + dATP [mitochondrion]
   Genes: ND

382. TCM0184
   dCTP [cytosol] + dCDP [mitochondrion] -> dCDP [cytosol] + dCTP [mitochondrion]
   Genes: ND

383. TCM0080
   ATP [mitochondrion] + dTTP [cytosol] -> ATP [cytosol] + dTTP [mitochondrion]
   Genes: ND

384. TCE1156
   Sucrose [extracellular space] -> Sucrose [cytosol]
   Genes: ND

385. TCE1158
   NMN [extracellular space] -> NMN [cytosol]
   Genes: ND

386. TCM1072
   NMN [cytosol] <-> NMN [mitochondrion]
   Genes: ND

387. TCM0158
   Superoxide anion [cytosol] <-> Superoxide anion [mitochondrion]
   Genes: ND

388. TCE0605
   Inosine [extracellular space] <-> Inosine [cytosol]
   Genes: ND

389. TCM0129
   Inosine [cytosol] <-> Inosine [mitochondrion]
   Genes: ND

390. TCE0600
   2 ATP [cytosol] + 2 H2O [cytosol] + 3 5-Hydroxy-L-tryptophan [cytosol] -> 2 ADP [cytosol] + 2 H+ [cytosol] + 2 Phosphate [cytosol] + 3 5-Hydroxy-L-tryptophan [extracellular space]
   Genes: ND

391. TCE0766
   Nicotinamide [extracellular space] -> Nicotinamide [cytosol]
   Genes: ND

392. TCM0126
   ATP [mitochondrion] + dUTP [cytosol] -> ATP [cytosol] + dUTP [mitochondrion]
   Genes: ND

393. TCM0084
   pentaglutamyl folate (THF) [mitochondrion] -> pentaglutamyl folate (THF) [cytosol]
   Genes: ND

394. TCE0332
   Maltose [extracellular space] <-> Maltose [cytosol]
   Genes: ND

395. TCE1208
   L-Arginine [extracellular space] <-> L-Arginine [cytosol]
   Genes: ND

396. TCM0094
   L-Arginine [cytosol] <-> L-Arginine [mitochondrion]
   Genes: ND

397. TCE0338
   D-Galactose [extracellular space] <-> D-Galactose [cytosol]
   Genes: ND

398. TCE1204
   Glycolaldehyde [extracellular space] <-> Glycolaldehyde [cytosol]
   Genes: ND

399. TCM1062
   Glycolaldehyde [cytosol] <-> Glycolaldehyde [mitochondrion]
   Genes: ND

400. TCE1206
   D-Glucosamine 6-phosphate [extracellular space] <-> D-Glucosamine 6-phosphate [cytosol]
   Genes: ND

401. TCE0784
   Cytidine [extracellular space] <-> Cytidine [cytosol]
   Genes: ND

402. TCM0173
   Cytidine [cytosol] <-> Cytidine [mitochondrion]
   Genes: ND

403. TCE0788
   Deoxyguanosine [extracellular space] <-> Deoxyguanosine [cytosol]
   Genes: ND

404. TCM0168
   Deoxyguanosine [cytosol] <-> Deoxyguanosine [mitochondrion]
   Genes: ND

405. TCE0346
   3 Sodium [extracellular space] + Selenate [extracellular space] <-> Selenate [cytosol] + 3 Sodium [cytosol]
   Genes: ND

406. TCE1297
   L-Alanine [extracellular space] <-> L-Alanine [cytosol]
   Genes: ND

407. TCM5030
   L-Alanine [cytosol] -> L-Alanine [mitochondrion]
   Genes: ND

408. TCE0424
   D-Mannose [extracellular space] <-> D-Mannose [cytosol]
   Genes: ND

409. TCM1292
   Phosphate [cytosol] <-> Phosphate [mitochondrion]
   Genes: ND

410. TCE0521
   L-Tyrosine [extracellular space] <-> L-Tyrosine [cytosol]
   Genes: ND

411. TCM1082
   L-Tyrosine [cytosol] <-> L-Tyrosine [mitochondrion]
   Genes: ND

412. TCE0644
   2-Hydroxybutyrate [extracellular space] <-> 2-Hydroxybutyrate [cytosol]
   Genes: ND

413. TCM1061
   Indole-3-acetate [cytosol] <-> Indole-3-acetate [mitochondrion]
   Genes: ND

414. TCM1063
   Indole-3-acetaldehyde [cytosol] <-> Indole-3-acetaldehyde [mitochondrion]
   Genes: ND

415. TCM1067
   S-Adenosyl-L-methionine [cytosol] <-> S-Adenosyl-L-methionine [mitochondrion]
   Genes: ND

416. TCM0162
   Thiocyanate [mitochondrion] -> Thiocyanate [cytosol]
   Genes: ND

417. TCE0487
   Thiocyanate [cytosol] -> Thiocyanate [extracellular space]
   Genes: ND

418. TCM0165
   ADP [mitochondrion] + dCTP [cytosol] -> ADP [cytosol] + dCTP [mitochondrion]
   Genes: ND

419. TCE0735
   L-Cysteine [extracellular space] <-> L-Cysteine [cytosol]
   Genes: ND

420. TCM5027
   L-Cysteine [cytosol] -> L-Cysteine [mitochondrion]
   Genes: ND

421. TCE0732
   Deoxyadenosine [extracellular space] <-> Deoxyadenosine [cytosol]
   Genes: ND

422. TCE0739
   ADPribose [extracellular space] -> ADPribose [cytosol]
   Genes: ND

423. TCM0149
   ATP [mitochondrion] + dCTP [cytosol] -> ATP [cytosol] + dCTP [mitochondrion]
   Genes: ND

424. TCE0825
   Peptidyl-L-lysine [extracellular space] <-> Peptidyl-L-lysine [cytosol]
   Genes: ND

425. TCE2003
   Histone-L-Lysine [extracellular space] <-> Histone-L-Lysine [cytosol]
   Genes: ND

426. TCM1096
   L-Carnitine [mitochondrion] + O-Acetylcarnitine [cytosol] -> L-Carnitine [cytosol] + O-Acetylcarnitine [mitochondrion]
   Genes: ND

427. TCE0464
   Histamine [extracellular space] <-> Histamine [cytosol]
   Genes: ND

428. TCM1027
   3alpha,7alpha,12alpha-Trihydroxy-5beta-cholestanoate [mitochondrion] <-> 3alpha,7alpha,12alpha-Trihydroxy-5beta-cholestanoate [cytosol]
   Genes: ND

429. TCE5305
   3alpha,7alpha,12alpha-Trihydroxy-5beta-cholestanoate [cytosol] + Sodium [cytosol] <-> Sodium [extracellular space] + 3alpha,7alpha,12alpha-Trihydroxy-5beta-cholestanoate [extracellular space]
   Genes: ND

430. TCE1298
   D-Xylose [extracellular space] <-> D-Xylose [cytosol]
   Genes: ND

431. TCE0417
   2 Sodium [extracellular space] + Taurine [extracellular space] <-> Taurine [cytosol] + 2 Sodium [cytosol]
   Genes: ND

432. TCE0416
   3-Methylimidazoleacetic acid [cytosol] <-> 3-Methylimidazoleacetic acid [extracellular space]
   Genes: ND

433. TCE0779
   Adenosine [extracellular space] <-> Adenosine [cytosol]
   Genes: ND

434. TCM0185
   Adenosine [cytosol] <-> Adenosine [mitochondrion]
   Genes: ND

435. TCE0674
   Pyruvate [extracellular space] <-> Pyruvate [cytosol]
   Genes: ND

436. TCM1280
   Pyruvate [cytosol] <-> Pyruvate [mitochondrion]
   Genes: ND

437. TCE0772
   Guanosine [extracellular space] <-> Guanosine [cytosol]
   Genes: ND

438. TCM0197
   Guanosine [cytosol] <-> Guanosine [mitochondrion]
   Genes: ND

439. TCE0777
   7-alpha,27-Dihydroxycholesterol [cytosol] <-> 7-alpha,27-Dihydroxycholesterol [extracellular space]
   Genes: ND

440. TCE0333
   Adenine [extracellular space] <-> Adenine [cytosol]
   Genes: ND

441. TCM1053
   Adenine [cytosol] <-> Adenine [mitochondrion]
   Genes: ND

442. TCE0576
   Vaccenic acid [extracellular space] <-> Vaccenic acid [cytosol]
   Genes: ND

443. TCE0573
   Deoxyuridine [extracellular space] <-> Deoxyuridine [cytosol]
   Genes: ND

444. TCE0706
   Acetoacetate [extracellular space] <-> Acetoacetate [cytosol]
   Genes: ND

445. TCM0072
   Acetoacetate [cytosol] <-> Acetoacetate [mitochondrion]
   Genes: ND

446. TCE1211
   L-Asparagine [extracellular space] <-> L-Asparagine [cytosol]
   Genes: ND

447. TCM1070
   L-Asparagine [cytosol] <-> L-Asparagine [mitochondrion]
   Genes: ND

448. TCE1194
   L-Threonine [extracellular space] <-> L-Threonine [cytosol]
   Genes: ND

449. TCM1089
   L-Threonine [cytosol] <-> L-Threonine [mitochondrion]
   Genes: ND

450. TCM0183
   Glyoxylate [cytosol] <-> Glyoxylate [mitochondrion]
   Genes: ND

451. TCE0795
   taurocholic acid [extracellular space] <-> taurocholic acid [cytosol]
   Genes: ND

452. TCE0797
   D-Alanine [extracellular space] <-> D-Alanine [cytosol]
   Genes: ND

453. TCE0392
   D-Ribose [extracellular space] <-> D-Ribose [cytosol]
   Genes: ND

454. TCM1102
   D-Erythrose 4-phosphate [cytosol] <-> D-Erythrose 4-phosphate [mitochondrion]
   Genes: ND

455. TCM1101
   CMP [cytosol] <-> CMP [mitochondrion]
   Genes: ND

456. TCM1104
   Dihydroneopterin [cytosol] <-> Dihydroneopterin [mitochondrion]
   Genes: ND

457. TCM1109
   4-Hydroxy-2-oxoglutarate [cytosol] <-> 4-Hydroxy-2-oxoglutarate [mitochondrion]
   Genes: ND

458. TCE0437
   retinoyl glucuronide [cytosol] -> retinoyl glucuronide [extracellular space]
   Genes: ND

459. TCE0352
   arachidonic acid [extracellular space] <-> arachidonic acid [cytosol]
   Genes: ND

460. TCE0453
   Uridine [extracellular space] <-> Uridine [cytosol]
   Genes: ND

461. TCM0189
   Uridine [cytosol] <-> Uridine [mitochondrion]
   Genes: ND

462. TCE0450
   Pyridoxal [extracellular space] <-> Pyridoxal [cytosol]
   Genes: ND

463. TCE1309
   L-Arabinose [extracellular space] <-> L-Arabinose [cytosol]
   Genes: ND

464. TCE0531
   L-Leucine [extracellular space] <-> L-Leucine [cytosol]
   Genes: ND

465. TCM0117
   L-Leucine [cytosol] <-> L-Leucine [mitochondrion]
   Genes: ND

466. TCE0533
   5-Methyltetrahydrofolate [extracellular space] <-> 5-Methyltetrahydrofolate [cytosol]
   Genes: ND

467. TCM1035
   5-Methyltetrahydrofolate [cytosol] <-> 5-Methyltetrahydrofolate [mitochondrion]
   Genes: ND

468. TCM1078
   trans-4-Hydroxy-L-proline [cytosol] <-> trans-4-Hydroxy-L-proline [mitochondrion]
   Genes: ND

469. TCM1077
   Dihydroxyacetone phosphate [mitochondrion] -> Dihydroxyacetone phosphate [cytosol]
   Genes: ND

470. TCE1179
   L-Arabinitol [extracellular space] <-> L-Arabinitol [cytosol]
   Genes: ND

471. TCM0174
   heptaglutamyl folate (THF) [mitochondrion] -> heptaglutamyl folate (THF) [cytosol]
   Genes: ND

472. TCM0176
   Protoheme [mitochondrion] <-> Protoheme [cytosol]
   Genes: ND

473. TCE5403
   ATP [cytosol] + H2O [cytosol] + Protoheme [cytosol] -> ADP [cytosol] + H+ [cytosol] + Phosphate [cytosol] + Protoheme [extracellular space]
   Genes: ND

474. TCM0177
   L-3-Amino-isobutanoate [mitochondrion] -> L-3-Amino-isobutanoate [cytosol]
   Genes: ND

475. TCE0743
   ATP [cytosol] + H2O [cytosol] + cAMP [cytosol] -> ADP [cytosol] + H+ [cytosol] + Phosphate [cytosol] + cAMP [extracellular space]
   Genes: ND

476. TCE0745
   Deoxyribose [extracellular space] <-> Deoxyribose [cytosol]
   Genes: ND

477. TCM0077
   CoA [cytosol] <-> CoA [mitochondrion]
   Genes: ND

478. TCE0627
   Superoxide anion [cytosol] <-> Superoxide anion [extracellular space]
   Genes: ND

479. TCE1312
   H2O [extracellular space] <-> H2O [cytosol]
   Genes: ND

480. TCE1311
   Acetate [extracellular space] <-> Acetate [cytosol]
   Genes: ND

481. TCM0190
   Acetate [cytosol] <-> Acetate [mitochondrion]
   Genes: ND

482. TCE1310
   CO2 [extracellular space] <-> CO2 [cytosol]
   Genes: ND

483. TCE0389
   myo-Inositol [extracellular space] <-> myo-Inositol [cytosol]
   Genes: ND

484. TCE0694
   L-Ascorbate [extracellular space] <-> L-Ascorbate [cytosol]
   Genes: ND

485. TCE0697
   ATP [cytosol] + H2O [cytosol] + 3 beta-Alanine [cytosol] -> ADP [cytosol] + H+ [cytosol] + Phosphate [cytosol] + 3 beta-Alanine [extracellular space]
   Genes: ND

486. TCE0699
   ATP [cytosol] + H2O [cytosol] + Phosphatidylserine (bacteria) [extracellular space] -> ADP [cytosol] + H+ [cytosol] + Phosphate [cytosol] + Phosphatidylserine (bacteria) [cytosol]
   Genes: ND

487. TCM0124
   ATP [cytosol] + H2O [cytosol] + Phosphatidylserine (bacteria) [cytosol] -> ADP [cytosol] + H+ [cytosol] + Phosphate [cytosol] + Phosphatidylserine (bacteria) [mitochondrion]
   Genes: ND

488. TCM0316
   27-Hydroxycholesterol [cytosol] <-> 27-Hydroxycholesterol [mitochondrion]
   Genes: ND

489. TCM0317
   7alpha,12alpha-Dihydroxycholest-4-en-3-one [mitochondrion] <-> 7alpha,12alpha-Dihydroxycholest-4-en-3-one [cytosol]
   Genes: ND

490. TCE5307
   ATP [cytosol] + H2O [cytosol] + 7alpha,12alpha-Dihydroxycholest-4-en-3-one [cytosol] -> ADP [cytosol] + H+ [cytosol] + Phosphate [cytosol] + 7alpha,12alpha-Dihydroxycholest-4-en-3-one [extracellular space]
   Genes: ND

491. TCM1033
   4-Hydroxybenzoate [cytosol] <-> 4-Hydroxybenzoate [mitochondrion]
   Genes: ND

492. TCM1031
   Ammonium [cytosol] <-> Ammonium [mitochondrion]
   Genes: ND

493. TCM1039
   Pantetheine 4'-phosphate [cytosol] <-> Pantetheine 4'-phosphate [mitochondrion]
   Genes: ND

494. TCE0401
   ATP [cytosol] + H2O [cytosol] + androsterone glucuronide [cytosol] -> ADP [cytosol] + H+ [cytosol] + Phosphate [cytosol] + androsterone glucuronide [extracellular space]
   Genes: ND

495. TCE1133
   Adenosine 3',5'-bisphosphate [extracellular space] <-> Adenosine 3',5'-bisphosphate [cytosol]
   Genes: ND

496. TCM1095
   Adenosine 3',5'-bisphosphate [cytosol] <-> Adenosine 3',5'-bisphosphate [mitochondrion]
   Genes: ND

497. TCE1132
   ATP [cytosol] + H2O [cytosol] -> ADP [cytosol] + Phosphate [cytosol] + H+ [extracellular space]
   Genes: ND

498. TCE1130
   Melibiose [extracellular space] -> Melibiose [cytosol]
   Genes: ND

499. TCE1137
   L-Serine [extracellular space] <-> L-Serine [cytosol]
   Genes: ND

500. TCM1085
   L-Serine [cytosol] <-> L-Serine [mitochondrion]
   Genes: ND

501. TCE0660
   Methylglyoxal [cytosol] -> Methylglyoxal [extracellular space]
   Genes: ND

502. TCE0662
   Sodium [extracellular space] <-> Sodium [cytosol]
   Genes: ND

503. TCE0542
   L-Tryptophan [extracellular space] <-> L-Tryptophan [cytosol]
   Genes: ND

504. TCM1051
   L-Tryptophan [cytosol] <-> L-Tryptophan [mitochondrion]
   Genes: ND

505. TCE0544
   Hypoxanthine [extracellular space] <-> Hypoxanthine [cytosol]
   Genes: ND

506. TCM0108
   ATP [cytosol] + H2O [cytosol] + Phosphatidylcholine [mitochondrion] -> ADP [cytosol] + H+ [cytosol] + Phosphate [cytosol] + Phosphatidylcholine [cytosol]
   Genes: ND

507. TCE5122
   ATP [cytosol] + H2O [cytosol] + Phosphatidylcholine [cytosol] -> ADP [cytosol] + H+ [cytosol] + Phosphate [cytosol] + Phosphatidylcholine [extracellular space]
   Genes: ND

508. TCE5123
   Phosphatidylcholine [extracellular space] -> Phosphatidylcholine [cytosol]
   Genes: ND

509. TCE0719
   4-Aminobutanoate [extracellular space] <-> 4-Aminobutanoate [cytosol]
   Genes: ND

510. TCM1286
   4-Aminobutanoate [cytosol] <-> 4-Aminobutanoate [mitochondrion]
   Genes: ND

511. TCE0716
   D-Lactate [extracellular space] <-> D-Lactate [cytosol]
   Genes: ND

512. TCM1279
   D-Lactate [cytosol] <-> D-Lactate [mitochondrion]
   Genes: ND

513. TCE0710
   3,4-Dihydroxy-L-phenylalanine [extracellular space] <-> 3,4-Dihydroxy-L-phenylalanine [cytosol]
   Genes: ND

514. TCE0712
   4-Hydroxyphenylacetate [cytosol] <-> 4-Hydroxyphenylacetate [extracellular space]
   Genes: ND

515. TCE0713
   Pyridoxamine [extracellular space] <-> Pyridoxamine [cytosol]
   Genes: ND

516. TCE0670
   (S)-3-Hydroxybutanoate [extracellular space] <-> (S)-3-Hydroxybutanoate [cytosol]
   Genes: ND

517. TCM0224
   (S)-3-Hydroxybutanoate [cytosol] <-> (S)-3-Hydroxybutanoate [mitochondrion]
   Genes: ND

518. TCE5020
   Riboflavin [extracellular space] -> Riboflavin [cytosol]
   Genes: rft-1 or rft-2

519. TCE5409
   ATP [cytosol] + H2O [cytosol] + Riboflavin [cytosol] -> ADP [cytosol] + H+ [cytosol] + Phosphate [cytosol] + Riboflavin [extracellular space]
   Genes: ND

520. TCM1044
   Riboflavin [cytosol] <-> Riboflavin [mitochondrion]
   Genes: ND

521. TCE5023
   ATP [cytosol] + H2O [cytosol] + Molybdate [extracellular space] -> ADP [cytosol] + H+ [cytosol] + Phosphate [cytosol] + Molybdate [cytosol]
   Genes: ND

522. TCE5099
   Molybdate [cytosol] -> Molybdate [extracellular space]
   Genes: ND

523. TCE5086
   Cholesterol [extracellular space] -> Cholesterol [cytosol]
   Genes: chup-1

524. TCM0151
   Cholesterol [cytosol] <-> Cholesterol [mitochondrion]
   Genes: ND

525. TCE0384
   ATP [cytosol] + H2O [cytosol] + Cholesterol [cytosol] -> ADP [cytosol] + H+ [cytosol] + Phosphate [cytosol] + Cholesterol [extracellular space]
   Genes: ND

526. TCE5106
   2 ATP [cytosol] + 2 H2O [cytosol] + 3 Acetylcholine [cytosol] -> 2 ADP [cytosol] + 2 H+ [cytosol] + 2 Phosphate [cytosol] + 3 Acetylcholine [extracellular space]
   Genes: unc-17

527. TCE5107
   Acetylcholine [extracellular space] -> Acetylcholine [cytosol]
   Genes: ND

528. TCE5303
   5,10-Methylenetetrahydrofolate [extracellular space] -> 5,10-Methylenetetrahydrofolate [cytosol]
   Genes: ND

529. TCE5304
   ATP [cytosol] + H2O [cytosol] + 5,10-Methylenetetrahydrofolate [cytosol] -> ADP [cytosol] + H+ [cytosol] + Phosphate [cytosol] + 5,10-Methylenetetrahydrofolate [extracellular space]
   Genes: ND

530. TCM1069
   5,10-Methylenetetrahydrofolate [cytosol] <-> 5,10-Methylenetetrahydrofolate [mitochondrion]
   Genes: ND

531. TCE5384
   ATP [cytosol] + H2O [cytosol] + Platelet-activating factor [cytosol] -> ADP [cytosol] + H+ [cytosol] + Phosphate [cytosol] + Platelet-activating factor [extracellular space]
   Genes: ND

532. TCE5385
   Platelet-activating factor [extracellular space] -> Platelet-activating factor [cytosol]
   Genes: ND

533. TCE5387
   ATP [cytosol] + H2O [cytosol] + 1-Alkyl-2-lyso-sn-glycero-3-phosphocholine [cytosol] -> ADP [cytosol] + H+ [cytosol] + Phosphate [cytosol] + 1-Alkyl-2-lyso-sn-glycero-3-phosphocholine [extracellular space]
   Genes: ND

534. TCE5388
   1-Alkyl-2-lyso-sn-glycero-3-phosphocholine [extracellular space] -> 1-Alkyl-2-lyso-sn-glycero-3-phosphocholine [cytosol]
   Genes: ND

535. TCE5400
   Sphingomyelin [cytosol] -> Sphingomyelin [extracellular space]
   Genes: ND

536. TCE5401
   ATP [cytosol] + H2O [cytosol] + Sphingomyelin [extracellular space] -> ADP [cytosol] + H+ [cytosol] + Phosphate [cytosol] + Sphingomyelin [cytosol]
   Genes: ND

537. TCE5402
   ATP [cytosol] + H2O [cytosol] + Oxidized glutathione [cytosol] -> ADP [cytosol] + H+ [cytosol] + Phosphate [cytosol] + Oxidized glutathione [extracellular space]
   Genes: ND

538. TCE1148
   Oxidized glutathione [extracellular space] -> Oxidized glutathione [cytosol]
   Genes: ND

539. TCE5406
   ATP [cytosol] + H2O [cytosol] + Phosphatidylethanolamine [cytosol] -> ADP [cytosol] + H+ [cytosol] + Phosphate [cytosol] + Phosphatidylethanolamine [extracellular space]
   Genes: ND

540. TCE2000
   ATP [cytosol] + H2O [cytosol] + Phosphatidylethanolamine [extracellular space] -> ADP [cytosol] + H+ [cytosol] + Phosphate [cytosol] + Phosphatidylethanolamine [cytosol]
   Genes: ND

541. TCM2004
   Phosphatidylethanolamine [cytosol] <-> Phosphatidylethanolamine [mitochondrion]
   Genes: ND

542. TCE5407
   ATP [cytosol] + H2O [cytosol] + Phosphatidylserine [cytosol] -> ADP [cytosol] + H+ [cytosol] + Phosphate [cytosol] + Phosphatidylserine [extracellular space]
   Genes: ND

543. TCE2005
   ATP [cytosol] + H2O [cytosol] + Phosphatidylserine [extracellular space] -> ADP [cytosol] + H+ [cytosol] + Phosphate [cytosol] + Phosphatidylserine [cytosol]
   Genes: ND

544. TCM2002
   ATP [cytosol] + H2O [cytosol] + Phosphatidylserine [cytosol] -> ADP [cytosol] + H+ [cytosol] + Phosphate [cytosol] + Phosphatidylserine [mitochondrion]
   Genes: ND

545. TCM5111
   Phosphatidylserine [mitochondrion] -> Phosphatidylserine [cytosol]
   Genes: NA

546. TCE5415
   1-Methylnicotinamide [extracellular space] -> 1-Methylnicotinamide [cytosol]
   Genes: ND

547. TCE0574
   ATP [cytosol] + H2O [cytosol] + 1-Methylnicotinamide [cytosol] -> ADP [cytosol] + H+ [cytosol] + Phosphate [cytosol] + 1-Methylnicotinamide [extracellular space]
   Genes: ND

548. TCE5417
   L-Lactate [cytosol] + Urate [extracellular space] -> Urate [cytosol] + L-Lactate [extracellular space]
   Genes: ND

549. TCE1304
   L-Lactate [extracellular space] <-> L-Lactate [cytosol]
   Genes: ND

550. TCM0093
   L-Lactate [cytosol] <-> L-Lactate [mitochondrion]
   Genes: ND

551. TCE0726
   Urate [cytosol] -> Urate [extracellular space]
   Genes: ND

552. TCE5111
   ATP [cytosol] + H2O [cytosol] + Dopamine [cytosol] -> ADP [cytosol] + H+ [cytosol] + Phosphate [cytosol] + Dopamine [extracellular space]
   Genes: cat-1

553. TCE5112
   Dopamine [extracellular space] -> Dopamine [cytosol]
   Genes: ND

554. TCE5113
   ATP [cytosol] + H2O [cytosol] + Serotonin [cytosol] -> ADP [cytosol] + H+ [cytosol] + Phosphate [cytosol] + Serotonin [extracellular space]
   Genes: cat-1

555. TCE5114
   Serotonin [extracellular space] -> Serotonin [cytosol]
   Genes: ND